Carbon metabolism - Mesorhizobium sp. WSM4906
KEGG pathway mewm01200
Organism: Mesorhizobium sp. WSM4906 (Prokaryotes > Bacteria > Alphaproteobacteria > Mesorhizobium)
Projected from a reference pathway through KEGG orthologs, so not all of it need apply to this organism.
Only part of this genome's gene assignments is listed here.
Class: Pathway map

## Glycolysis (Embden-Meyerhof pathway), glucose => pyruvate (module M00001, complete in this genome)
(1) alpha-D-Glucose => alpha-D-Glucose 6-phosphate. Reaction R01786 or R02189 or R09085.
(2) alpha-D-Glucose 6-phosphate <=> D-Fructose 6-phosphate (R13199, EC 5.3.1.9). Catalysed by glucose-6-phosphate isomerase: pgi (QAZ22_00645).
(3) D-Fructose 6-phosphate => D-Fructose 1,6-bisphosphate. Reaction R00756 or R05805.
(4) D-Fructose 1,6-bisphosphate <=> Glycerone phosphate + D-Glyceraldehyde 3-phosphate (R01068, EC 4.1.2.13). Catalysed by fructose-bisphosphate aldolase, class II: fba (QAZ22_15360), fba (QAZ22_29410); fructose-bisphosphate aldolase, class I: QAZ22_29620.
(5) Glycerone phosphate <=> D-Glyceraldehyde 3-phosphate. D-Glyceraldehyde 3-phosphate <=> Glycerone phosphate (R01015, EC 5.3.1.1). Catalysed by triosephosphate isomerase (TIM): tpiA (QAZ22_20455).
(6) D-Glyceraldehyde 3-phosphate <=> 3-Phospho-D-glyceroyl phosphate. D-Glyceraldehyde 3-phosphate + Orthophosphate + NAD+ <=> 3-Phospho-D-glyceroyl phosphate + NADH + H+ (R01061, EC 1.2.1.12). Catalysed by glyceraldehyde 3-phosphate dehydrogenase (phosphorylating): gap (QAZ22_08480).
(7) 3-Phospho-D-glyceroyl phosphate <=> 3-Phospho-D-glycerate. Reaction R01512.
(8) 3-Phospho-D-glycerate <=> 2-Phospho-D-glycerate. Reaction R01518.
(9) 2-Phospho-D-glycerate <=> Phosphoenolpyruvate. 2-Phospho-D-glycerate <=> Phosphoenolpyruvate + H2O (R00658, EC 4.2.1.11). Catalysed by enolase 1/2/3: eno (QAZ22_21125).
(10) Phosphoenolpyruvate => Pyruvate. ATP + Pyruvate <=> ADP + Phosphoenolpyruvate (R00200, EC 2.7.1.40). Catalysed by pyruvate kinase: pyk (QAZ22_08235).

## Pentose phosphate pathway, oxidative phase, glucose-6P => ribulose-5P (module M00006, complete in this genome)
(1) beta-D-Glucose 6-phosphate => D-Glucono-1,5-lactone 6-phosphate. beta-D-Glucose 6-phosphate + NADP+ <=> D-Glucono-1,5-lactone 6-phosphate + NADPH + H+ (R02736, EC 1.1.1.363, 1.1.1.49). Catalysed by glucose-6-phosphate 1-dehydrogenase: zwf (QAZ22_05065), zwf (QAZ22_30795). Alternatively: beta-D-Glucose 6-phosphate + NAD+ <=> D-Glucono-1,5-lactone 6-phosphate + NADH + H+ (R10907, EC 1.1.1.363). Catalysed by glucose-6-phosphate 1-dehydrogenase: zwf.
(2) D-Glucono-1,5-lactone 6-phosphate => 6-Phospho-D-gluconate. D-Glucono-1,5-lactone 6-phosphate + H2O <=> 6-Phospho-D-gluconate (R02035, EC 3.1.1.31). Catalysed by 6-phosphogluconolactonase: pgl (QAZ22_30800).
(3) 6-Phospho-D-gluconate => D-Ribulose 5-phosphate. 6-Phospho-D-gluconate + NADP+ <=> D-Ribulose 5-phosphate + CO2 + NADPH + H+ (R01528, EC 1.1.1.44). Catalysed by 6-phosphogluconate dehydrogenase: gnd (QAZ22_05070), gndA (QAZ22_10245). Alternatively: 6-Phospho-D-gluconate + NAD+ <=> D-Ribulose 5-phosphate + CO2 + NADH + H+ (R10221, EC 1.1.1.343). Catalysed by 6-phosphogluconate dehydrogenase: gnd, gndA.

## Citrate cycle, second carbon oxidation, 2-oxoglutarate => oxaloacetate (module M00011, complete in this genome)
(1) 2-Oxoglutarate + Enzyme N6-(lipoyl)lysine => [Dihydrolipoyllysine-residue succinyltransferase] S-succinyldihydrolipoyllysine. Reaction R00621 then R03316 or R01700.
(2) [Dihydrolipoyllysine-residue succinyltransferase] S-succinyldihydrolipoyllysine => Succinyl-CoA + Enzyme N6-(dihydrolipoyl)lysine. Succinyl-CoA + Enzyme N6-(dihydrolipoyl)lysine <=> CoA + [Dihydrolipoyllysine-residue succinyltransferase] S-succinyldihydrolipoyllysine (R02570, EC 2.3.1.61). Catalysed by 2-oxoglutarate dehydrogenase E2 component (dihydrolipoamide succinyltransferase): odhB (QAZ22_04740).
(3) Enzyme N6-(dihydrolipoyl)lysine => Enzyme N6-(lipoyl)lysine. Enzyme N6-(dihydrolipoyl)lysine + NAD+ <=> Enzyme N6-(lipoyl)lysine + NADH + H+ (R07618, EC 1.8.1.4). Catalysed by dihydrolipoyl dehydrogenase: lpdA (QAZ22_04185), lpdA (QAZ22_04760), lpdA (QAZ22_21160).
(4) Succinyl-CoA <=> Succinate. ATP + Succinate + CoA <=> ADP + Orthophosphate + Succinyl-CoA (R00405, EC 6.2.1.5). Catalysed by succinyl-CoA synthetase alpha subunit: sucD (QAZ22_04730); succinyl-CoA synthetase beta subunit: sucC (QAZ22_04705).
(5) Succinate <=> Fumarate. Quinone + Succinate <=> Hydroquinone + Fumarate (R02164, EC 1.3.5.1). Catalysed by succinate dehydrogenase flavoprotein subunit: sdhA (QAZ22_04870); succinate dehydrogenase cytochrome b subunit: sdhC (QAZ22_04860); succinate dehydrogenase membrane anchor subunit: sdhD (QAZ22_04865).
(6) Fumarate <=> (S)-Malate. (S)-Malate <=> Fumarate + H2O (R01082, EC 4.2.1.2). Catalysed by fumarate hydratase, class II: fumC (QAZ22_23675).
(7) (S)-Malate <=> Oxaloacetate. (S)-Malate + NAD+ <=> Oxaloacetate + NADH + H+ (R00342, EC 1.1.1.37). Catalysed by malate dehydrogenase: mdh (QAZ22_04700).

## Pentose phosphate pathway, non-oxidative phase, fructose-6P => ribose-5P (module M00007, complete in this genome)
(1) D-Fructose 6-phosphate + D-Glyceraldehyde 3-phosphate <=> D-Erythrose 4-phosphate + D-Xylulose 5-phosphate (R01067, EC 2.2.1.1). Catalysed by transketolase: tkt (QAZ22_08485), tkt (QAZ22_15365).
(2) D-Erythrose 4-phosphate + D-Fructose 6-phosphate <=> Sedoheptulose 7-phosphate + D-Glyceraldehyde 3-phosphate. Sedoheptulose 7-phosphate + D-Glyceraldehyde 3-phosphate <=> D-Erythrose 4-phosphate + D-Fructose 6-phosphate (R08575, EC 2.2.1.2). Catalysed by transaldolase: fsa (QAZ22_05510).
(3) Sedoheptulose 7-phosphate + D-Glyceraldehyde 3-phosphate <=> D-Ribose 5-phosphate + D-Xylulose 5-phosphate (R01641, EC 2.2.1.1). Catalysed by transketolase: tkt.
(4) D-Xylulose 5-phosphate <=> D-Ribulose 5-phosphate. Reaction R01529.
(5) D-Ribulose 5-phosphate <=> D-Ribose 5-phosphate. D-Ribose 5-phosphate <=> D-Ribulose 5-phosphate (R01056, EC 5.3.1.6). Catalysed by ribose 5-phosphate isomerase A: rpiA (QAZ22_21465).

## Glycine cleavage system (module M00621, complete in this genome)
(1) Glycine + Lipoylprotein <=> [Protein]-S8-aminomethyldihydrolipoyllysine + CO2 (R03425, EC 1.4.4.2). Catalysed by glycine cleavage system P protein (glycine dehydrogenase): gcvP (QAZ22_18525).
(2) [Protein]-S8-aminomethyldihydrolipoyllysine + Tetrahydrofolate <=> Dihydrolipoylprotein + 5,10-Methylenetetrahydrofolate + Ammonia (R04125, EC 2.1.2.10). Catalysed by glycine cleavage system T protein (aminomethyltransferase): gcvT (QAZ22_18535).
(3) Dihydrolipoylprotein => Lipoylprotein. Dihydrolipoylprotein + NAD+ <=> Lipoylprotein + NADH + H+ (R03815, EC 1.8.1.4). Catalysed by dihydrolipoyl dehydrogenase: lpdA.
(4) From the substrate of step 2: Glycine + Tetrahydrofolate => Ammonia + 5,10-Methylenetetrahydrofolate. Glycine + Tetrahydrofolate + NAD+ <=> 5,10-Methylenetetrahydrofolate + Ammonia + CO2 + NADH + H+ (R01221, EC 1.4.1.27). Catalysed by glycine cleavage system P protein (glycine dehydrogenase): gcvP; dihydrolipoyl dehydrogenase: lpdA; glycine cleavage system T protein (aminomethyltransferase): gcvT; glycine cleavage system H protein: gcvH (QAZ22_18530).

## Citrate cycle, first carbon oxidation, oxaloacetate => 2-oxoglutarate (module M00010, complete in this genome)
(1) Oxaloacetate + Acetyl-CoA <=> Citrate. Reaction R00351.
(2) Citrate => Isocitrate. Citrate <=> cis-Aconitate + H2O (R01325, EC 4.2.1.3). Catalysed by aconitate hydratase A / 2-methylisocitrate dehydratase: acnA (QAZ22_04595). Then: Isocitrate <=> cis-Aconitate + H2O (R01900, EC 4.2.1.3). Catalysed by aconitate hydratase A / 2-methylisocitrate dehydratase: acnA. Alternatively: Citrate <=> Isocitrate (R01324, EC 4.2.1.3). Catalysed by aconitate hydratase A / 2-methylisocitrate dehydratase: acnA.
(3) Isocitrate => 2-Oxoglutarate. Isocitrate + NADP+ <=> Oxalosuccinate + NADPH + H+ (R01899, EC 1.1.1.42). Catalysed by isocitrate dehydrogenase: QAZ22_19310. Then: Oxalosuccinate <=> 2-Oxoglutarate + CO2 (R00268, EC 1.1.1.42). Catalysed by isocitrate dehydrogenase: QAZ22_19310. Alternatively: Isocitrate + NADP+ <=> 2-Oxoglutarate + CO2 + NADPH + H+ (R00267, EC 1.1.1.42). Catalysed by isocitrate dehydrogenase: QAZ22_19310.

## Reductive pentose phosphate cycle (Calvin cycle) (module M00165, partly present)
(1) CO2 + D-Ribulose 1,5-bisphosphate => 3-Phospho-D-glycerate. D-Ribulose 1,5-bisphosphate + CO2 + H2O <=> 2 3-Phospho-D-glycerate (R00024, EC 4.1.1.39). Catalysed by ribulose-bisphosphate carboxylase small chain: QAZ22_15350.
(2) 3-Phospho-D-glycerate <=> 3-Phospho-D-glyceroyl phosphate. Reaction R01512.
(3) 3-Phospho-D-glyceroyl phosphate <=> D-Glyceraldehyde 3-phosphate. Reaction R01061 (gap), as in step 6 of module M00001.
(4) D-Glyceraldehyde 3-phosphate <=> Glycerone phosphate. Reaction R01015 (tpiA), as in step 5 of module M00001.
(5) D-Glyceraldehyde 3-phosphate + Glycerone phosphate <=> D-Fructose 1,6-bisphosphate. Reaction R01068 (fba, QAZ22_29620), as in step 4 of module M00001.
(6) D-Fructose 1,6-bisphosphate => D-Fructose 6-phosphate. D-Fructose 1,6-bisphosphate + H2O <=> D-Fructose 6-phosphate + Orthophosphate (R00762, EC 3.1.3.11). Catalysed by fructose-1,6-bisphosphatase II / sedoheptulose-1,7-bisphosphatase: glpX (QAZ22_18370).
(7) D-Fructose 6-phosphate + D-Glyceraldehyde 3-phosphate <=> D-Erythrose 4-phosphate + D-Xylulose 5-phosphate. Reaction R01067 (tkt), as in step 1 of module M00007.
(8) D-Erythrose 4-phosphate + Glycerone phosphate => Sedoheptulose 1,7-bisphosphate. Sedoheptulose 1,7-bisphosphate <=> Glycerone phosphate + D-Erythrose 4-phosphate (R01829, EC 4.1.2.13). Catalysed by fructose-bisphosphate aldolase, class II: fba; fructose-bisphosphate aldolase, class I: QAZ22_29620.
(9) From the product of step 7: D-Erythrose 4-phosphate + D-Fructose 6-phosphate <=> Sedoheptulose 7-phosphate + D-Glyceraldehyde 3-phosphate. Reaction R08575 (fsa), as in step 2 of module M00007.
(10) From the product of step 8: Sedoheptulose 1,7-bisphosphate => Sedoheptulose 7-phosphate. Sedoheptulose 1,7-bisphosphate + H2O <=> Sedoheptulose 7-phosphate + Orthophosphate (R01845, EC 3.1.3.11, 3.1.3.37). Catalysed by fructose-1,6-bisphosphatase II / sedoheptulose-1,7-bisphosphatase: glpX.
(11) Sedoheptulose 7-phosphate + D-Glyceraldehyde 3-phosphate <=> D-Ribose 5-phosphate + D-Xylulose 5-phosphate. Reaction R01641 (tkt), as in step 3 of module M00007.
(12) D-Ribose 5-phosphate <=> D-Ribulose 5-phosphate. Reaction R01056 (rpiA), as in step 5 of module M00007.
(13) From the product of step 11: D-Xylulose 5-phosphate <=> D-Ribulose 5-phosphate. Reaction R01529.
(14) D-Ribulose 5-phosphate => D-Ribulose 1,5-bisphosphate. Reaction R01523.

## Formaldehyde assimilation, serine pathway (module M00346, partly present)
(1) Glycine => L-Serine. 5,10-Methylenetetrahydrofolate + Glycine + H2O <=> Tetrahydrofolate + L-Serine (R00945, EC 2.1.2.1). Catalysed by glycine hydroxymethyltransferase: glyA (QAZ22_07095), glyA (QAZ22_22155).
(2) L-Serine => Hydroxypyruvate. L-Serine + Glyoxylate <=> Hydroxypyruvate + Glycine (R00588, EC 2.6.1.45). Catalysed by alanine-glyoxylate transaminase / serine-glyoxylate transaminase / serine-pyruvate transaminase: QAZ22_17140.
(3) Hydroxypyruvate => D-Glycerate. Reaction R01388.
(4) D-Glycerate => 2-Phospho-D-glycerate. Reaction R08572.
(5) 2-Phospho-D-glycerate <=> Phosphoenolpyruvate. Reaction R00658 (eno), as in step 9 of module M00001.
(6) Phosphoenolpyruvate => Oxaloacetate. Reaction R00345.
(7) Oxaloacetate <=> (S)-Malate. Reaction R00342 (mdh), as in step 7 of module M00011.
(8) (S)-Malate => L-Malyl-CoA. ATP + (S)-Malate + CoA <=> ADP + Orthophosphate + L-Malyl-CoA (R01256, EC 6.2.1.9). Catalysed by malate-CoA ligase subunit alpha: sucD (QAZ22_17125); malate-CoA ligase subunit beta: QAZ22_17130.
(9) L-Malyl-CoA <=> Glyoxylate. Reaction R00473.
(10) Glyoxylate => Glycine. Reaction R00588 (QAZ22_17140), as in step 2 of module M00346.

## Serine biosynthesis, glycerate-3P => serine (module M00020, partly present)
(1) 3-Phospho-D-glycerate => 3-Phosphonooxypyruvate. 3-Phospho-D-glycerate + NAD+ <=> 3-Phosphonooxypyruvate + NADH + H+ (R01513, EC 1.1.1.95). Catalysed by D-3-phosphoglycerate dehydrogenase / 2-oxoglutarate reductase: QAZ22_10075.
(2) 3-Phosphonooxypyruvate => O-Phospho-L-serine. Reaction R04173.
(3) O-Phospho-L-serine => L-Serine. O-Phospho-L-serine + H2O <=> L-Serine + Orthophosphate (R00582, EC 3.1.3.3). Catalysed by phosphoserine phosphatase: serB (QAZ22_16700).

## Further reactions
Acetyl-CoA => Malonyl-CoA. ATP + Acetyl-CoA + HCO3- <=> ADP + Orthophosphate + Malonyl-CoA (R00742, EC 6.4.1.2). Catalysed by acetyl-CoA carboxylase carboxyl transferase subunit alpha: QAZ22_09085; acetyl-CoA carboxylase carboxyl transferase subunit beta: accD (QAZ22_02825).
(S)-Methylmalonyl-CoA => (R)-Methylmalonyl-CoA. (R)-Methylmalonyl-CoA <=> (S)-Methylmalonyl-CoA (R02765, EC 5.1.99.1). Catalysed by methylmalonyl-CoA/ethylmalonyl-CoA epimerase: mce (QAZ22_17080).
Crotonoyl-CoA <=> (S)-3-Hydroxybutanoyl-CoA. (S)-3-Hydroxybutanoyl-CoA <=> Crotonoyl-CoA + H2O (R03026, EC 4.2.1.150). Catalysed by short-chain-enoyl-CoA hydratase: QAZ22_13890.
Acetoacetyl-CoA <=> Acetyl-CoA. 2 Acetyl-CoA <=> CoA + Acetoacetyl-CoA (R00238, EC 2.3.1.9). Catalysed by acetyl-CoA C-acetyltransferase: QAZ22_32010.
(2S)-Ethylmalonyl-CoA <=> (2R)-Ethylmalonyl-CoA (R09979, EC 5.1.99.1). Catalysed by methylmalonyl-CoA/ethylmalonyl-CoA epimerase: mce.
Pyruvate => Oxaloacetate. ATP + Pyruvate + HCO3- <=> ADP + Orthophosphate + Oxaloacetate (R00344, EC 6.4.1.1). Catalysed by pyruvate carboxylase: pyc (QAZ22_07700).
D-Ribulose 1,5-bisphosphate => 2-Phosphoglycolate + 3-Phospho-D-glycerate. D-Ribulose 1,5-bisphosphate + Oxygen <=> 3-Phospho-D-glycerate + 2-Phosphoglycolate (R03140, EC 4.1.1.39). Catalysed by ribulose-bisphosphate carboxylase small chain: QAZ22_15350.
Glyoxylate + L-Glutamate => 2-Oxoglutarate + Glycine. Glycine + 2-Oxoglutarate <=> Glyoxylate + L-Glutamate (R00372, EC 2.6.1.44). Catalysed by alanine-glyoxylate transaminase / serine-glyoxylate transaminase / serine-pyruvate transaminase: QAZ22_17140.
Glyoxylate => Glycine. L-Alanine + Glyoxylate <=> Pyruvate + Glycine (R00369, EC 2.6.1.44). Catalysed by alanine-glyoxylate transaminase / serine-glyoxylate transaminase / serine-pyruvate transaminase: QAZ22_17140.
Formate + Tetrahydrofolate => 10-Formyltetrahydrofolate. Tetrahydrofolate + Formate + ATP <=> ADP + Orthophosphate + 10-Formyltetrahydrofolate (R00943, EC 6.3.4.3). Catalysed by formate--tetrahydrofolate ligase: QAZ22_12695.
Trimethylamine => 2-(Methylthio)ethanesulfonate. Trimethylamine + Coenzyme M <=> 2-(Methylthio)ethanesulfonate + Dimethylamine (R09124, EC 2.1.1.250). Catalysed by trimethylamine---corrinoid protein Co-methyltransferase: QAZ22_27125.
6-Phospho-D-gluconate => 2-Dehydro-3-deoxy-6-phospho-D-gluconate. 6-Phospho-D-gluconate <=> 2-Dehydro-3-deoxy-6-phospho-D-gluconate + H2O (R02036, EC 4.2.1.12). Catalysed by phosphogluconate dehydratase: edd (QAZ22_30805).
L-Serine => O-Acetyl-L-serine. L-Serine + Acetyl-CoA <=> O-Acetyl-L-serine + CoA (R00586, EC 2.3.1.30). Catalysed by serine O-acetyltransferase: cysE (QAZ22_18975).
(Z)-But-2-ene-1,2,3-tricarboxylate <=> (2S,3R)-3-Hydroxybutane-1,2,3-tricarboxylate. (2S,3R)-3-Hydroxybutane-1,2,3-tricarboxylate <=> (Z)-But-2-ene-1,2,3-tricarboxylate + H2O (R04425, EC 4.2.1.99). Catalysed by aconitate hydratase A / 2-methylisocitrate dehydratase: acnA.
Isocitrate => Glyoxylate. Isocitrate <=> Succinate + Glyoxylate (R00479, EC 4.1.3.1). Catalysed by isocitrate/methylisocitrate lyase: aceA (QAZ22_30750).
Pyruvate => Acetyl-CoA. Pyruvate + CoA + NAD+ <=> Acetyl-CoA + CO2 + NADH + H+ (R00209, EC 1.2.1.104). Catalysed by pyruvate dehydrogenase E1 component subunit alpha: pdhA (QAZ22_21135); dihydrolipoyl dehydrogenase: lpdA.
2-Oxoglutarate => Succinyl-CoA. 2-Oxoglutarate + CoA + NAD+ <=> Succinyl-CoA + CO2 + NADH + H+ (R08549, EC 1.2.1.105). Catalysed by dihydrolipoyl dehydrogenase: lpdA; 2-oxoglutarate dehydrogenase E2 component (dihydrolipoamide succinyltransferase): odhB.
alpha-D-Glucose 6-phosphate <=> beta-D-Fructose 6-phosphate (R02740, EC 5.3.1.9). Catalysed by glucose-6-phosphate isomerase: pgi.
Formate => CO2. Formate + NAD+ <=> H+ + CO2 + NADH (R00519, EC 1.17.1.9). Catalysed by formate dehydrogenase major subunit: fdhF (QAZ22_00710), fdnG (QAZ22_31450).
Formaldehyde => Formate. S-Formylglutathione + H2O <=> Formate + Glutathione (R00527, EC 3.1.2.12). Catalysed by S-formylglutathione hydrolase: fghA (QAZ22_29925).
Formaldehyde => Formate. Glutathione + Formaldehyde <=> S-(Hydroxymethyl)glutathione (R06982, EC 4.4.1.22). Catalysed by S-(hydroxymethyl)glutathione synthase: gfa (QAZ22_15420), gfa (QAZ22_18580).

## Modules complete in this genome
Cysteine biosynthesis, serine => cysteine (M00021)
Citrate cycle, first carbon oxidation, oxaloacetate => 2-oxoglutarate (M00010)
Citrate cycle, second carbon oxidation, 2-oxoglutarate => oxaloacetate (M00011)
Glyoxylate cycle (M00012)
Glycolysis, core module involving three-carbon compounds (M00002)
Pentose phosphate pathway, oxidative phase, glucose-6P => ribulose-5P (M00006)
Glycolysis (Embden-Meyerhof pathway), glucose => pyruvate (M00001)
Pentose phosphate pathway, non-oxidative phase, fructose-6P => ribose-5P (M00007)
Entner-Doudoroff pathway, glucose-6P => glyceraldehyde-3P + pyruvate (M00008)
Glycine cleavage system (M00621)
